A KEGG organism pathway
Organism: Marmota marmota marmota (Alpine marmot) (Eukaryotes > Animals > Mammals > Rodents) (part 10 of 15)
Projected from a reference pathway through KEGG orthologs, so not all of it need apply to this organism.

[Further reactions]
  Uroporphyrinogen I <=> Coproporphyrinogen I. Uroporphyrinogen I <=> Coproporphyrinogen I + 4 CO2 (R04972, EC 4.1.1.37). Catalysed by uroporphyrinogen decarboxylase: Urod.
  Heme <=> Biliverdin. Heme + 3 [Reduced NADPH---hemoprotein reductase] + 3 Oxygen <=> Biliverdin + CO + Fe2+ + 3 [Oxidized NADPH---hemoprotein reductase] + 3 H2O (R00311, EC 1.14.14.18). Catalysed by heme oxygenase 1: Hmox1 (107139907), 107148343, 107151923, 107159569; heme oxygenase 2: Hmox2 (107146654).
  Heme <=> Cytochrome c. Cytochrome c <=> Apocytochrome c + Heme (R02480, EC 4.4.1.17). Catalysed by cytochrome c heme-lyase: 107144223, 107150256.
  Heme <=> Heme O. Heme + H2O + trans,trans-Farnesyl diphosphate <=> Heme O + Diphosphate (R07411, EC 2.5.1.141). Catalysed by heme o synthase: 107159512.
  Heme O <=> Heme A. Heme O + H2O + 2 Acceptor <=> Heme A + 2 Reduced acceptor (R07412, EC 1.17.99.9). Catalysed by heme a synthase: Cox15 (107149787).
  L-Proline <=> Hydroxyproline. L-Proline + 2-Oxoglutarate + Oxygen <=> Hydroxyproline + Succinate + CO2 (R01252, EC 1.14.11.2). Catalysed by prolyl 4-hydroxylase: P4ha3 (107135522), P4ha2 (107148111), P4ha1 (107154791).
  Hydroxyproline <=> L-1-Pyrroline-3-hydroxy-5-carboxylate. Hydroxyproline + NAD+ <=> L-1-Pyrroline-3-hydroxy-5-carboxylate + NADH + H+ (R03291, EC 1.5.1.2). Catalysed by pyrroline-5-carboxylate reductase: Pycr2, Pycr3, Pycr1.
  Hydroxyproline <=> L-1-Pyrroline-3-hydroxy-5-carboxylate. Hydroxyproline + NADP+ <=> L-1-Pyrroline-3-hydroxy-5-carboxylate + NADPH + H+ (R03293, EC 1.5.1.2). Catalysed by pyrroline-5-carboxylate reductase: Pycr2, Pycr3, Pycr1.
  Hydroxyproline <=> L-1-Pyrroline-3-hydroxy-5-carboxylate. Hydroxyproline + Quinone <=> L-1-Pyrroline-3-hydroxy-5-carboxylate + Hydroquinone (R03295, EC 1.5.5.3). Catalysed by hydroxyproline dehydrogenase: Prodh2 (107151783).
  alpha-D-Ribose 1-phosphate <=> D-Ribose 5-phosphate (R01057, EC 5.4.2.2, 5.4.2.7). Catalysed by phosphoglucomutase: Pgm1; phosphoglucomutase / phosphopentomutase: Pgm2.
  UMP <=> UTP. UTP + H2O <=> UMP + Diphosphate (R00662, EC 3.6.1.9, 3.6.1.-). Catalysed by ectonucleotide pyrophosphatase/phosphodiesterase family member 1/3: Enpp3, Enpp1; putative bifunctional nucleoside triphosphate pyrophosphatase / methyltransferase: Asmtl.
  UMP <=> Uridine. UMP + H2O <=> Uridine + Orthophosphate (R00963, EC 3.1.3.5). Catalysed by 5'-nucleotidase: 107137479, 107139293, Nt5c1a, 107142750, Nt5c2, Nt5dc4, Nt5m, Nt5c; 5'-nucleotidase: Nt5e.
  UMP <=> Uridine. UTP + Uridine <=> UDP + UMP (R00967). Catalysed by uridine kinase: Uckl1, Uck2, Uck1.
  UMP <=> Uridine. GTP + Uridine <=> GDP + UMP (R00968, EC 2.7.1.48). Catalysed by uridine kinase: Uckl1, Uck2, Uck1.
  UMP <=> Uridine. ITP + Uridine <=> IDP + UMP (R00970). Catalysed by uridine kinase: Uckl1, Uck2, Uck1.
  UMP <=> Uridine. dGTP + Uridine <=> dGDP + UMP (R01880). Catalysed by uridine kinase: Uckl1, Uck2, Uck1.
  UMP <=> Uridine. dTTP + Uridine <=> dTDP + UMP (R02097). Catalysed by uridine kinase: Uckl1, Uck2, Uck1.
  UMP <=> Uridine. dCTP + Uridine <=> dCDP + UMP (R02327). Catalysed by uridine kinase: Uckl1, Uck2, Uck1.
  UMP <=> Uridine. dUTP + Uridine <=> dUDP + UMP (R02332). Catalysed by uridine kinase: Uckl1, Uck2, Uck1.
  Riboflavin <=> FMN. FMN + H2O <=> Riboflavin + Orthophosphate (R00548, EC 3.1.3.2). Catalysed by tartrate-resistant acid phosphatase type 5: Acp5 (107145220); low molecular weight phosphotyrosine protein phosphatase: 107136998, Acp1; lysosomal acid phosphatase: Acp2 (107135808).
  FAD <=> FMN. FAD + H2O <=> AMP + FMN (R00160, EC 3.6.1.9). Catalysed by ectonucleotide pyrophosphatase/phosphodiesterase family member 1/3: Enpp3, Enpp1.
  Thiamin diphosphate <=> Thiamin monophosphate. Thiamin diphosphate + H2O <=> Thiamin monophosphate + Orthophosphate (R00615, EC 3.6.1.15). Catalysed by nucleoside-triphosphatase: Ntpcr.
  Thiamin diphosphate <=> Thiamin triphosphate. Thiamin triphosphate + H2O <=> Thiamin diphosphate + Orthophosphate (R00618, EC 3.6.1.28). Catalysed by thiamine-triphosphatase: Thtpa (107147931).
  Thiamin diphosphate <=> Thiamin triphosphate. Thiamin diphosphate + ADP <=> Thiamin triphosphate + AMP (R11319, EC 2.7.4.3). Catalysed by adenylate kinase: Ak4, Ak2, Ak5, Ak7, Ak1, Ak8, 107158348, 125619557.
  1-Phosphatidyl-D-myo-inositol <=> Inositol 1-phosphate. 1-Phosphatidyl-D-myo-inositol + H2O <=> Inositol 1-phosphate + 1,2-Diacyl-sn-glycerol (R03332, EC 3.1.4.11). Catalysed by phosphatidylinositol phospholipase C, gamma-1: Plcg1; phosphatidylinositol phospholipase C, delta: Plcd4, Plcd1, Plcd3; phosphatidylinositol phospholipase C, beta: Plcb3, Plcb2, Plcb1, 107145524; phosphatidylinositol phospholipase C, gamma-2: Plcg2; phosphatidylinositol phospholipase C, epsilon: Plce1; phosphatidylinositol phospholipase C, zeta: Plcz1; phosphatidylinositol phospholipase C, eta: Plch1, 107155445.
  Inositol 1-phosphate <=> myo-Inositol. Inositol 1-phosphate + H2O <=> myo-Inositol + Orthophosphate (R01185, EC 3.1.3.25). Catalysed by myo-inositol-1(or 4)-monophosphatase: Impa1, Impa2.
  myo-Inositol + CDP-diacylglycerol <=> 1-Phosphatidyl-D-myo-inositol. CDP-diacylglycerol + myo-Inositol <=> CMP + 1-Phosphatidyl-D-myo-inositol (R01802, EC 2.7.8.11). Catalysed by CDP-diacylglycerol--inositol 3-phosphatidyltransferase: 107135433, Cdipt (107146929).
  1-Phosphatidyl-D-myo-inositol <=> 1-Phosphatidyl-1D-myo-inositol 3-phosphate. ATP + 1-Phosphatidyl-D-myo-inositol <=> ADP + 1-Phosphatidyl-1D-myo-inositol 3-phosphate (R03362, EC 2.7.1.137, 2.7.1.154). Catalysed by phosphatidylinositol 3-kinase: Pik3c3 (107139532); phosphatidylinositol-4-phosphate 3-kinase: Pik3c2a (107135675), Pik3c2b (107140714), Pik3c2g (107152704).
  1-Phosphatidyl-D-myo-inositol <=> 1-Phosphatidyl-1D-myo-inositol 3-phosphate. 1-Phosphatidyl-1D-myo-inositol 3-phosphate + H2O <=> 1-Phosphatidyl-D-myo-inositol + Orthophosphate (R03363, EC 3.1.3.64, 3.1.3.67). Catalysed by myotubularin: Mtm1 (107152519); phosphatidylinositol-3,4,5-trisphosphate 3-phosphatase and dual-specificity protein phosphatase PTEN: Pten (107153335).
  1-Phosphatidyl-D-myo-inositol <=> 1-Phosphatidyl-1D-myo-inositol 4-phosphate. 1-Phosphatidyl-1D-myo-inositol 4-phosphate + H2O <=> 1-Phosphatidyl-D-myo-inositol + Orthophosphate (R11680, EC 3.1.3.-). Catalysed by phosphatidylinositol 4-phosphatase: Sacm1l (107145428); phosphatidylinositol 4-phosphatase: Inpp5f (107152899).
  1-Phosphatidyl-1D-myo-inositol 4-phosphate <=> 1-Phosphatidyl-D-myo-inositol 4,5-bisphosphate. 1-Phosphatidyl-D-myo-inositol 4,5-bisphosphate + H2O <=> 1-Phosphatidyl-1D-myo-inositol 4-phosphate + Orthophosphate (R04404, EC 3.1.3.36). Catalysed by inositol polyphosphate 5-phosphatase INPP5B/F: 107141505, Ocrl (107152979); inositol polyphosphate 5-phosphatase INPP5E: Inpp5e (107159148); synaptojanin: Synj1 (107136436), Synj2 (107153137).
  1-Phosphatidyl-1D-myo-inositol 4-phosphate <=> 1-Phosphatidyl-1D-myo-inositol 3,4-bisphosphate. ATP + 1-Phosphatidyl-1D-myo-inositol 4-phosphate <=> ADP + 1-Phosphatidyl-1D-myo-inositol 3,4-bisphosphate (R05795, EC 2.7.1.154). Catalysed by phosphatidylinositol-4-phosphate 3-kinase: Pik3c2a, Pik3c2b, Pik3c2g.
  1-Phosphatidyl-1D-myo-inositol 3,4-bisphosphate <=> 1-Phosphatidyl-1D-myo-inositol 3-phosphate. 1-Phosphatidyl-1D-myo-inositol 3,4-bisphosphate + H2O <=> 1-Phosphatidyl-1D-myo-inositol 3-phosphate + Orthophosphate (R07299, EC 3.1.3.66). Catalysed by inositol polyphosphate-4-phosphatase: Inpp4b, Inpp4a.
  (GlcN)1 (Ino-P)1 <=> 6-(alpha-D-glucosaminyl)-1D-myo-inositol. G00144 + H2O <=> 6-(alpha-D-glucosaminyl)-1D-myo-inositol + Phosphatidate (R06623, EC 3.1.4.50). Catalysed by glycosylphosphatidylinositol phospholipase D: Gpld1 (107149294).
  (GlcN)1 (Ino(acyl)-P)1 (Man)3 (EtN)1 (P)1 <=> (GlcN)1 (Ino(acyl)-P)1 (Man)4 (EtN)1 (P)1. Dolichyl phosphate D-mannose + G00149 <=> Dolichyl phosphate + G00140 (R07129, EC 2.4.1.-). Catalysed by GPI mannosyltransferase 4: Pigz (107143217).
  (GlcN)1 (Ino(acyl)-P)1 (Man)4 (EtN)1 (P)1 <=> (GlcN)1 (Ino(acyl)-P)1 (Man)4 (EtN)2 (P)2. Phosphatidylethanolamine + G00140 <=> 1,2-Diacyl-sn-glycerol + G00141 (R05923, EC 2.7.-.-). Catalysed by GPI ethanolamine phosphate transferase 2/3 subunit F: Pigf; GPI ethanolamine phosphate transferase 3 subunit O: Pigo.
  (GlcN)1 (Ino(acyl)-P)1 (Man)4 (EtN)2 (P)2 <=> (GlcN)1 (Ino(acyl)-P)1 (Man)4 (EtN)3 (P)3. Phosphatidylethanolamine + G00141 <=> 1,2-Diacyl-sn-glycerol + G00151 (R05924, EC 2.7.-.-). Catalysed by GPI ethanolamine phosphate transferase 2/3 subunit F: Pigf; ethanolamine phosphate transferase 2 subunit G: Pigg.
  Menaquinone <=> Menaquinol. Menaquinone + H+ + NADH <=> Menaquinol + NAD+ (R02964, EC 1.6.5.2). Catalysed by NAD(P)H dehydrogenase (quinone): Nqo1 (107150944).
  2-Polyprenyl-6-methoxyphenol <=> 2-Polyprenyl-6-methoxy-1,4-benzoquinone. 2-Polyprenyl-6-methoxyphenol + Oxygen <=> 2-Polyprenyl-6-methoxy-1,4-benzoquinone + H2O (R08773, EC 1.14.13.-). Catalysed by 4-hydroxy-3-polyprenylbenzoate 5-hydroxylase / 2-methoxy-6-polyprenylphenol 4-hydroxylase: Coq6.
  2-Polyprenyl-6-methoxy-1,4-benzoquinone <=> 2-Polyprenyl-3-methyl-6-methoxy-1,4-benzoquinone. 2-Polyprenyl-6-methoxy-1,4-benzoquinone + S-Adenosyl-L-methionine <=> 2-Polyprenyl-3-methyl-6-methoxy-1,4-benzoquinone + S-Adenosyl-L-homocysteine (R08774). Catalysed by 2-methoxy-6-polyprenyl-1,4-benzoquinol methylase: Coq5.
  2-Polyprenyl-3-methyl-6-methoxy-1,4-benzoquinone <=> 2-Polyprenyl-3-methyl-5-hydroxy-6-methoxy-1,4-benzoquinone. 2-Polyprenyl-3-methyl-6-methoxy-1,4-benzoquinone + Reduced acceptor + Oxygen <=> 2-Polyprenyl-3-methyl-5-hydroxy-6-methoxy-1,4-benzoquinone + Acceptor + H2O (R08775, EC 1.14.13.-). Catalysed by 3-demethoxyubiquinol 3-hydroxylase: Coq7.
  L-Homocysteine <=> L-Methionine. S-Methyl-L-methionine + L-Homocysteine <=> 2 L-Methionine (R11063, EC 2.1.1.10). Catalysed by homocysteine S-methyltransferase: Bhmt2 (107152309).
  UDP-glucose <=> D-Glucose 1-phosphate. UDP-glucose + H2O <=> UMP + D-Glucose 1-phosphate (R00287, EC 3.6.1.9). Catalysed by ectonucleotide pyrophosphatase/phosphodiesterase family member 1/3: Enpp3, Enpp1.
  Sucrose <=> D-Glucose + D-Fructose. Sucrose + H2O <=> D-Fructose + D-Glucose (R00801, EC 3.2.1.10, 3.2.1.20, 3.2.1.48). Catalysed by sucrase-isomaltase: Si; maltase-glucoamylase: Mgam2, Mgam; lysosomal alpha-glucosidase: Gaa (107157722); neutral alpha-glucosidase C: Ganc (107138184).
  D-Glucose 1-phosphate <=> alpha-D-Glucose 1,6-bisphosphate. 3-Phospho-D-glyceroyl phosphate + D-Glucose 1-phosphate <=> 3-Phospho-D-glycerate + alpha-D-Glucose 1,6-bisphosphate (R01660, EC 2.7.1.106). Catalysed by glucose-1,6-bisphosphate synthase: Pgm2l1 (107135521).
  alpha,alpha-Trehalose <=> D-Glucose. alpha,alpha-Trehalose + H2O <=> 2 D-Glucose (R00010, EC 3.2.1.28). Catalysed by alpha,alpha-trehalase: 107145802.
  Cellobiose <=> D-Glucose. Cellobiose + H2O <=> 2 D-Glucose (R00306, EC 3.2.1.21). Catalysed by beta-glucosidase: 107139156.
  Cellodextrin <=> Cellobiose. Cellodextrin + (n-2) H2O <=> (n-2) D-Glucose + Cellobiose (R02887, EC 3.2.1.21). Catalysed by beta-glucosidase: 107139156.
  beta-D-Glucoside <=> D-Glucose. beta-D-Glucoside + H2O <=> D-Glucose + ROH (R03527, EC 3.2.1.21). Catalysed by beta-glucosidase: 107139156.
  UDP-glucuronate <=> D-Glucuronate. UDP-glucuronate + H2O <=> UDP + D-Glucuronate (R08615, EC 2.4.1.17). Catalysed by glucuronosyltransferase: 107133871, 107134958, 107138814, 107138815, 107138816, 107138818, 107139268, 107139270, 107139271, 107139272, 107158795, 107158800.
  D-Glucuronolactone <=> D-Glucarate. D-Glucuronolactone + NAD+ + 2 H2O <=> D-Glucarate + NADH + H+ (R02957, EC 1.2.1.3). Catalysed by aldehyde dehydrogenase (NAD+): Aldh1b1, Aldh16a1, Aldh2, Aldh3a2; aldehyde dehydrogenase family 9 member A1: Aldh9a1; aldehyde dehydrogenase family 7 member A1: Aldh7a1.
  L-Arabitol <=> L-Arabinose. L-Arabitol + NAD+ <=> L-Arabinose + NADH + H+ (R01758, EC 1.1.1.21). Catalysed by aldehyde reductase: Akr1b10 (107149037), Akr1b1 (107149038), 107150511, 107153725.
  L-Arabitol <=> L-Arabinose. L-Arabitol + NADP+ <=> L-Arabinose + NADPH + H+ (R01759, EC 1.1.1.21). Catalysed by aldehyde reductase: Akr1b10, Akr1b1, 107150511, 107153725.
  (GlcNAc)3 (Man)3 (Asn)1 <=> (GlcNAc)3 (LFuc)1 (Man)3 (Asn)1. GDP-L-fucose + G00014 <=> GDP + G10770 (R09319, EC 2.4.1.68). Catalysed by glycoprotein 6-alpha-L-fucosyltransferase: Fut8.
  (Gal)1 (GlcNAc)3 (LFuc)1 (Man)3 (Asn)1 <=> (Gal)1 (GlcNAc)2 (LFuc)1 (Man)3 (Asn)1. G13057 + H2O <=> N-Acetyl-D-glucosamine + G13058 (R09323, EC 3.2.1.52). Catalysed by hexosaminidase: Hexd (107157663).
  Indole-3-acetaldehyde <=> Indole-3-acetate. Indole-3-acetaldehyde + NAD+ + H2O <=> Indole-3-acetate + NADH + H+ (R02678, EC 1.2.1.3). Catalysed by aldehyde dehydrogenase (NAD+): Aldh1b1, Aldh16a1, Aldh2, Aldh3a2; aldehyde dehydrogenase family 9 member A1: Aldh9a1; aldehyde dehydrogenase family 7 member A1: Aldh7a1.
  L-Tryptophan <=> Indolepyruvate. L-Tryptophan + H2O + Oxygen <=> Indolepyruvate + Ammonia + Hydrogen peroxide (R00677, EC 1.4.3.2). Catalysed by L-amino-acid oxidase: 107141477, Il4i1, 107159769.
  3,4-Dihydroxyphenylacetaldehyde <=> 3,4-Dihydroxyphenylacetate. 3,4-Dihydroxyphenylacetaldehyde + NAD+ + H2O <=> 3,4-Dihydroxyphenylacetate + NADH + H+ (R03300, EC 1.2.1.5). Catalysed by aldehyde dehydrogenase (NAD(P)+): 107135191, 107157016, Aldh3b1, Aldh3a1.
  3,4-Dihydroxyphenylacetaldehyde <=> 3,4-Dihydroxyphenylacetate. 3,4-Dihydroxyphenylacetaldehyde + NADP+ + H2O <=> 3,4-Dihydroxyphenylacetate + NADPH + H+ (R03302, EC 1.2.1.5). Catalysed by aldehyde dehydrogenase (NAD(P)+): 107135191, 107157016, Aldh3b1, Aldh3a1.
  L-Formylkynurenine <=> Formylanthranilate. L-Formylkynurenine + H2O <=> Formylanthranilate + L-Alanine (R03936, EC 3.7.1.3). Catalysed by kynureninase: Kynu.
  Formylanthranilate <=> Anthranilate. Formylanthranilate + H2O <=> Formate + Anthranilate (R00988, EC 3.5.1.9). Catalysed by arylformamidase: Afmid.
  Anthranilate <=> L-Kynurenine. L-Kynurenine + H2O <=> Anthranilate + L-Alanine (R00987, EC 3.7.1.3). Catalysed by kynureninase: Kynu.
  L-Kynurenine <=> 4-(2-Aminophenyl)-2,4-dioxobutanoate. L-Kynurenine + 2-Oxoglutarate <=> 4-(2-Aminophenyl)-2,4-dioxobutanoate + L-Glutamate (R01956, EC 2.6.1.7). Catalysed by kynurenine---oxoglutarate transaminase / cysteine-S-conjugate beta-lyase / glutamine---phenylpyruvate transaminase: Kyat1, Kyat3; kynurenine/2-aminoadipate aminotransferase: Aadat.
  3-Hydroxyanthranilate <=> Cinnavalininate. 2 3-Hydroxyanthranilate + 4 Oxygen <=> Cinnavalininate + 2 Superoxide + 2 Hydrogen peroxide + 2 H+ (R02670, EC 1.11.1.6). Catalysed by catalase: Cat.
  Nicotinate D-ribonucleotide <=> Nicotinate. Nicotinate D-ribonucleotide + Diphosphate + ADP + Orthophosphate <=> Nicotinate + 5-Phospho-alpha-D-ribose 1-diphosphate + ATP + H2O + H+ (R01724, EC 6.3.4.21). Catalysed by nicotinate phosphoribosyltransferase: Naprt (107142982).
  Nicotinamide <=> 1-Methylnicotinamide. S-Adenosyl-L-methionine + Nicotinamide + H+ <=> S-Adenosyl-L-homocysteine + 1-Methylnicotinamide (R01269, EC 2.1.1.1). Catalysed by nicotinamide N-methyltransferase: Nnmt (107145844).
  1-Methylnicotinamide <=> N1-Methyl-4-pyridone-5-carboxamide. 1-Methylnicotinamide + Oxygen + H2O <=> N1-Methyl-4-pyridone-5-carboxamide + Hydrogen peroxide + H+ (R04085, EC 1.2.3.1). Catalysed by aldehyde oxidase: 107138360, Aox1, 107138591.
  1-Methylnicotinamide <=> N1-Methyl-2-pyridone-5-carboxamide. 1-Methylnicotinamide + Oxygen + H2O <=> N1-Methyl-2-pyridone-5-carboxamide + Hydrogen peroxide + H+ (R08408, EC 1.2.3.1). Catalysed by aldehyde oxidase: 107138360, Aox1, 107138591.
  Nicotinate D-ribonucleotide <=> Deamino-NAD+. Deamino-NAD+ + H2O <=> AMP + Nicotinate D-ribonucleotide (R03004, EC 3.6.1.22, 3.6.1.9). Catalysed by ectonucleotide pyrophosphatase/phosphodiesterase family member 1/3: Enpp3, Enpp1; NAD+ diphosphatase: Nudt12 (107140921), Nudt13 (107154790).
  Nicotinate D-ribonucleotide <=> Nicotinate D-ribonucleoside. Nicotinate D-ribonucleotide + H2O <=> Nicotinate D-ribonucleoside + Orthophosphate (R03346, EC 3.1.3.5). Catalysed by 5'-nucleotidase: 107137479, 107139293, Nt5c1a, 107142750, Nt5c2, Nt5dc4, Nt5m, Nt5c; 5'-nucleotidase: Nt5e.
  Nicotinate D-ribonucleoside <=> Nicotinate. Nicotinate D-ribonucleoside + Orthophosphate <=> Nicotinate + alpha-D-Ribose 1-phosphate + H+ (R02295, EC 2.4.2.1). Catalysed by purine-nucleoside phosphorylase: Pnp.
  Nicotinate D-ribonucleotide <=> Nicotinate D-ribonucleoside. Nicotinate D-ribonucleotide + ADP <=> Nicotinate D-ribonucleoside + ATP (R03347, EC 2.7.1.173). Catalysed by nicotinamide/nicotinate riboside kinase: Nmrk1 (107148284), Nmrk2 (107157278).
  NAD+ <=> Nicotinamide. NAD+ + H2O <=> Nicotinamide + ADP-ribose (R00102, EC 3.2.2.5, 3.2.2.6). Catalysed by ADP-ribosyl cyclase 1: Cd38 (107139142); ADP-ribosyl cyclase 2: Bst1 (107139141); ADP-ribosyltransferase 2 / NAD+ glycohydrolase: 107135550; NAD(+) hydrolase SARM1: Sarm1 (107155266).
  NAD+ <=> NADP+. ATP + NAD+ <=> ADP + NADP+ (R00104, EC 2.7.1.23). Catalysed by NAD+ kinase: Nadk2 (107151117), Nadk (107155581).
  NAD+ <=> Nicotinamide. NAD+ + Histone N6-acetyl-L-lysine + H2O <=> Nicotinamide + Histone-L-lysine + O-Acetyl-ADP-ribose + H+ (R10633, EC 2.3.1.286). Catalysed by NAD-dependent protein deacetylase sirtuin 1: Sirt1 (107154762); NAD-dependent protein deacetylase sirtuin 2: Sirt2 (107151484); NAD-dependent protein deacetylase sirtuin 3: Sirt3 (107156918); NAD-dependent protein deacetylase/lipoamidase sirtuin 4: Sirt4 (107158711); NAD-dependent protein deacetylase sirtuin 5: Sirt5 (107149260).
  NAD+ <=> Nicotinamide. NAD+ + Protein N6-acetyl-L-lysine + H2O <=> Nicotinamide + Protein lysine + O-Acetyl-ADP-ribose + H+ (R10634, EC 2.3.1.286). Catalysed by NAD-dependent protein deacetylase sirtuin 1: Sirt1; NAD-dependent protein deacetylase sirtuin 2: Sirt2; NAD-dependent protein deacetylase sirtuin 3: Sirt3; NAD-dependent protein deacetylase/lipoamidase sirtuin 4: Sirt4; NAD-dependent protein deacetylase sirtuin 5: Sirt5.
  NAD+ <=> NADP+. NADPH + NAD+ + H+ <=> NADP+ + NADH + H+ (R13176, EC 7.1.1.1). Catalysed by proton-translocating NAD(P)+ transhydrogenase: Nnt (107151909).
  dGDP <=> dGTP. dGTP + Pyruvate <=> dGDP + Phosphoenolpyruvate (R01858, EC 2.7.1.40). Catalysed by pyruvate kinase: Pkm; pyruvate kinase isozymes R/L: Pklr.
  dGDP <=> dGMP. ATP + dGMP <=> ADP + dGDP (R02090, EC 2.7.4.8). Catalysed by guanylate kinase: Guk1.
  dCDP <=> dCMP. ATP + dCMP <=> ADP + dCDP (R01665, EC 2.7.4.14). Catalysed by UMP-CMP kinase: Cmpk1; UMP-CMP kinase 2, mitochondrial: Cmpk2.
  dCDP <=> dCMP. dCDP + H2O <=> dCMP + Orthophosphate (R01667, EC 3.6.1.12). Catalysed by dCTP diphosphatase: Dctpp1.
  Links Enzyme N6-(lipoyl)lysine + 4-Methyl-2-oxopentanoate and [Dihydrolipoyllysine-residue (2-methylpropanoyl)transferase] S-(3-methylbutanoyl)dihydrolipoyllysine. 4-Methyl-2-oxopentanoate + Enzyme N6-(lipoyl)lysine <=> [Dihydrolipoyllysine-residue (2-methylpropanoyl)transferase] S-(3-methylbutanoyl)dihydrolipoyllysine + CO2 (R01702, EC 1.2.4.4). Catalysed by 2-oxoisovalerate dehydrogenase E1 component subunit alpha: Bckdha; 2-oxoisovalerate dehydrogenase E1 component subunit beta: Bckdhb.
  L-Arginine <=> N(omega)-Hydroxyarginine. L-Arginine + Oxygen + NADPH + H+ <=> N(omega)-Hydroxyarginine + NADP+ + H2O (R00558, EC 1.14.13.39). Catalysed by nitric-oxide synthase, brain: Nos1 (107156451); nitric-oxide synthase, inducible: Nos2 (107155278); nitric-oxide synthase, endothelial: Nos3 (107148937).
  N(omega)-Hydroxyarginine <=> Nitric oxide. NADPH + 2 N(omega)-Hydroxyarginine + 2 Oxygen + H+ <=> NADP+ + 2 Nitric oxide + 2 L-Citrulline + 2 H2O (R00111, EC 1.14.13.39). Catalysed by nitric-oxide synthase, brain: Nos1; nitric-oxide synthase, inducible: Nos2; nitric-oxide synthase, endothelial: Nos3.
  4-Guanidinobutanoate <=> 4-Aminobutanoate. L-Arginine + 4-Aminobutanoate <=> L-Ornithine + 4-Guanidinobutanoate (R01989, EC 2.1.4.1). Catalysed by glycine amidinotransferase: Gatm.
  4-Aminobutanoate <=> Homocarnosine. ATP + L-Histidine + 4-Aminobutanoate <=> ADP + Orthophosphate + Homocarnosine (R01991, EC 6.3.2.11). Catalysed by carnosine synthase: Carns1.
  4-Aminobutanoate <=> Homocarnosine. Homocarnosine + H2O <=> 4-Aminobutanoate + L-Histidine (R01992, EC 3.4.13.18, 3.4.13.20). Catalysed by beta-Ala-His dipeptidase: Cndp1; cytosolic nonspecific dipeptidase: Cndp2.
  4-Guanidinobutanoate <=> 4-Aminobutanoate. 4-Guanidinobutanoate + H2O <=> 4-Aminobutanoate + Urea (R01990, EC 3.5.3.7). Catalysed by taurocyamine/4-guanidinobutanoate/3-guanidinopropanoate hydrolase: Agmat (107142214).
  D-Arginine <=> 5-Guanidino-2-oxopentanoate. D-Arginine + H2O + Oxygen <=> 5-Guanidino-2-oxopentanoate + Ammonia + Hydrogen peroxide (R02923, EC 1.4.3.3). Catalysed by D-amino-acid oxidase: Dao.
  L-Citrulline <=> L-Arginine. 2 L-Arginine + 4 Oxygen + 3 NADPH + 3 H+ <=> 2 Nitric oxide + 2 L-Citrulline + 3 NADP+ + 4 H2O (R00557, EC 1.14.13.39). Catalysed by nitric-oxide synthase, brain: Nos1; nitric-oxide synthase, inducible: Nos2; nitric-oxide synthase, endothelial: Nos3.
  Pyridoxal phosphate <=> Pyridoxamine phosphate. Pyridoxamine phosphate + H2O + Oxygen <=> Pyridoxal phosphate + Ammonia + Hydrogen peroxide (R00277, EC 1.4.3.5). Catalysed by pyridoxamine 5'-phosphate oxidase: Pnpo.
  Pyridoxamine phosphate <=> Pyridoxamine. ATP + Pyridoxamine <=> ADP + Pyridoxamine phosphate (R02493, EC 2.7.1.35). Catalysed by pyridoxine kinase: Pdxk.
  Pyridoxamine phosphate <=> Pyridoxamine. Pyridoxamine + Orthophosphate <=> Pyridoxamine phosphate + H2O (R02494, EC 3.1.3.74). Catalysed by pyridoxal phosphate phosphatase PHOSPHO2: Phospho2.
  D-Gluconic acid <=> D-Glucono-1,5-lactone. D-Glucono-1,5-lactone + H2O <=> D-Gluconic acid (R01519, EC 3.1.1.17). Catalysed by gluconolactonase: 107133721, 107133770, Rgn.
  D-Gluconic acid <=> 6-Phospho-D-gluconate. ATP + D-Gluconic acid <=> ADP + 6-Phospho-D-gluconate (R01737, EC 2.7.1.12). Catalysed by gluconokinase: Idnk (107159478).
  Tryptamine <=> Indole-3-acetaldehyde. Tryptamine + H2O + Oxygen <=> Indole-3-acetaldehyde + Ammonia + Hydrogen peroxide (R02173, EC 1.4.3.22, 1.4.3.4). Catalysed by monoamine oxidase: Maoa, 107144315; diamine oxidase: Aoc1 (107148941).
  Tryptamine <=> N-Methyltryptamine. S-Adenosyl-L-methionine + Tryptamine <=> S-Adenosyl-L-homocysteine + N-Methyltryptamine (R02174, EC 2.1.1.49). Catalysed by methyltransferase: Inmt (107146148).
  Pregnenolone <=> 3beta-Hydroxypregn-5-en-20-one sulfate. Pregnenolone + Sulfate <=> 3beta-Hydroxypregn-5-en-20-one sulfate + H2O (R08942, EC 3.1.6.2). Catalysed by steryl-sulfatase: Sts.
  Pregnenolone <=> 3beta-Hydroxypregn-5-en-20-one sulfate. Pregnenolone + 3'-Phosphoadenylyl sulfate <=> 3beta-Hydroxypregn-5-en-20-one sulfate + Adenosine 3',5'-bisphosphate (R08978, EC 2.8.2.2). Catalysed by alcohol sulfotransferase: Sult2b1.
  17alpha-Hydroxyprogesterone <=> Androstenedione. 17alpha-Hydroxyprogesterone + [Reduced NADPH---hemoprotein reductase] + Oxygen <=> Androstenedione + Acetate + [Oxidized NADPH---hemoprotein reductase] + H2O (R08518, EC 1.14.14.32). Catalysed by steroid 17alpha-monooxygenase / 17alpha-hydroxyprogesterone deacetylase: 107149847.
  Androstenedione <=> 11beta-Hydroxyandrost-4-ene-3,17-dione. 2 Reduced adrenal ferredoxin + Androstenedione + Oxygen + 2 H+ <=> 11beta-Hydroxyandrost-4-ene-3,17-dione + 2 Oxidized adrenal ferredoxin + H2O (R02725, EC 1.14.15.4). Catalysed by steroid 11beta-monooxygenase: 107142805, 107143071.
  11beta-Hydroxyandrost-4-ene-3,17-dione <=> Adrenosterone. 11beta-Hydroxyandrost-4-ene-3,17-dione + NADP+ <=> Adrenosterone + NADPH + H+ (R04758, EC 1.1.1.146). Catalysed by corticosteroid 11-beta-dehydrogenase isozyme 1: Hsd11b1, Hsd11b1l.
  Androstenedione <=> 5alpha-Androstane-3,17-dione. 5alpha-Androstane-3,17-dione + NADP+ <=> Androstenedione + NADPH + H+ (R10242, EC 1.3.1.22). Catalysed by 3-oxo-5-alpha-steroid 4-dehydrogenase 1: Srd5a1; 3-oxo-5-alpha-steroid 4-dehydrogenase 2: Srd5a2; 3-oxo-5-alpha-steroid 4-dehydrogenase 3 / polyprenol reductase: Srd5a3.
  5alpha-Androstane-3,17-dione <=> Dihydrotestosterone. 5alpha-Androstane-3,17-dione + NADPH + H+ <=> Dihydrotestosterone + NADP+ (R13220, EC 1.1.1.64). Catalysed by testosterone 17beta-dehydrogenase (NADP+): Hsd17b3.
  Androsterone <=> 5alpha-Androstane-3,17-dione. Androsterone + NAD+ <=> 5alpha-Androstane-3,17-dione + NADH + H+ (R02476, EC 1.1.1.357, 1.1.1.50, 1.1.1.-). Catalysed by 3alpha-hydroxysteroid 3-dehydrogenase / chlordecone reductase: 107150202; 11-cis-retinol dehydrogenase / 3alpha-hydroxysteroid dehydrogenase: Rdh5; retinol dehydrogenase / 3alpha-hydroxysteroid dehydrogenase: Dhrs9.
  Androsterone <=> 5alpha-Androstane-3,17-dione. Androsterone + NADP+ <=> 5alpha-Androstane-3,17-dione + NADPH + H+ (R02477, EC 1.1.1.357, 1.1.1.50). Catalysed by 3alpha-hydroxysteroid 3-dehydrogenase / chlordecone reductase: 107150202.
  Androsterone <=> Androsterone glucuronide. Androsterone + UDP-glucuronate <=> Androsterone glucuronide + UDP (R02478, EC 2.4.1.17). Catalysed by glucuronosyltransferase: 107133871, 107134958, 107138814, 107138815, 107138816, 107138818, 107139268, 107139270, 107139271, 107139272, 107158795, 107158800.
  Progesterone <=> 20alpha-Hydroxy-4-pregnen-3-one. 20alpha-Hydroxy-4-pregnen-3-one + NAD+ <=> Progesterone + NADH + H+ (R02207, EC 1.1.1.149). Catalysed by 20alpha/3alpha-hydroxysteroid dehydrogenase / dihydrodiol dehydrogenase: 107134068, 107150203.
  Progesterone <=> 20alpha-Hydroxy-4-pregnen-3-one. 20alpha-Hydroxy-4-pregnen-3-one + NADP+ <=> Progesterone + NADPH + H+ (R02209, EC 1.1.1.149). Catalysed by 20alpha/3alpha-hydroxysteroid dehydrogenase / dihydrodiol dehydrogenase: 107134068, 107150203.
  Progesterone <=> 5beta-Pregnane-3,20-dione. 5beta-Pregnane-3,20-dione + Acceptor <=> Progesterone + Reduced acceptor (R02215, EC 1.3.99.6). Catalysed by 3-oxo-5-beta-steroid 4-dehydrogenase: Akr1d1.
  5beta-Pregnane-3,20-dione <=> Pregnanolone. Pregnanolone + NAD+ <=> 5beta-Pregnane-3,20-dione + NADH + H+ (R04845, EC 1.1.1.50). Catalysed by 3alpha-hydroxysteroid 3-dehydrogenase / chlordecone reductase: 107150202.
  5beta-Pregnane-3,20-dione <=> Pregnanolone. Pregnanolone + NADP+ <=> 5beta-Pregnane-3,20-dione + NADPH + H+ (R04846, EC 1.1.1.50). Catalysed by 3alpha-hydroxysteroid 3-dehydrogenase / chlordecone reductase: 107150202.
  Progesterone <=> 11beta-Hydroxyprogesterone. Progesterone + 2 Reduced ferredoxin + Oxygen + 2 H+ <=> 11beta-Hydroxyprogesterone + 2 Oxidized ferredoxin + H2O (R02218, EC 1.14.15.4). Catalysed by steroid 11beta-monooxygenase: 107142805, 107143071.
  11beta-Hydroxyprogesterone <=> Corticosterone. 11beta-Hydroxyprogesterone + [Reduced NADPH---hemoprotein reductase] + Oxygen <=> Corticosterone + [Oxidized NADPH---hemoprotein reductase] + H2O (R03849, EC 1.14.14.16). Catalysed by steroid 21-monooxygenase: 107143752.
  Progesterone <=> 5beta-Pregnane-3,20-dione. Progesterone + NADPH + H+ <=> 5beta-Pregnane-3,20-dione + NADP+ (R02219, EC 1.3.1.3). Catalysed by 3-oxo-5-beta-steroid 4-dehydrogenase: Akr1d1.
  Dehydroepiandrosterone <=> Dehydroepiandrosterone sulfate. Dehydroepiandrosterone sulfate + H2O <=> Dehydroepiandrosterone + Sulfate (R03404, EC 3.1.6.2). Catalysed by steryl-sulfatase: Sts.

Name of this pathway: Metabolic pathways - Marmota marmota marmota (Alpine marmot)
KEGG pathway mmma01100
